Microbial metabolism in diverse environments - Photorhabdus luminescens (part 1 of 2)
KEGG pathway plui01120
Organism: Photorhabdus luminescens (Prokaryotes > Bacteria > Enterobacteria > Photorhabdus)
The steps and any description are KEGG's general ones. This genome's genes are matched to them by orthology.
Class: Pathway map

Pentose phosphate pathway (Pentose phosphate cycle) (module M00004, complete in this genome)
(1) beta-D-Glucose 6-phosphate <=> D-Glucono-1,5-lactone 6-phosphate. beta-D-Glucose 6-phosphate + NADP+ <=> D-Glucono-1,5-lactone 6-phosphate + NADPH + H+ (R02736, EC 1.1.1.363, 1.1.1.49). Catalysed by glucose-6-phosphate 1-dehydrogenase: zwf (CE143_10930). Alternatively: beta-D-Glucose 6-phosphate + NAD+ <=> D-Glucono-1,5-lactone 6-phosphate + NADH + H+ (R10907, EC 1.1.1.363). Catalysed by glucose-6-phosphate 1-dehydrogenase: zwf.
(2) D-Glucono-1,5-lactone 6-phosphate <=> 6-Phospho-D-gluconate. D-Glucono-1,5-lactone 6-phosphate + H2O <=> 6-Phospho-D-gluconate (R02035, EC 3.1.1.31). Catalysed by 6-phosphogluconolactonase: CE143_07650.
(3) 6-Phospho-D-gluconate <=> D-Ribulose 5-phosphate. 6-Phospho-D-gluconate + NADP+ <=> D-Ribulose 5-phosphate + CO2 + NADPH + H+ (R01528, EC 1.1.1.44). Catalysed by 6-phosphogluconate dehydrogenase: CE143_08015. Alternatively: 6-Phospho-D-gluconate + NAD+ <=> D-Ribulose 5-phosphate + CO2 + NADH + H+ (R10221, EC 1.1.1.343). Catalysed by 6-phosphogluconate dehydrogenase: CE143_08015.
(4) D-Ribulose 5-phosphate <=> D-Xylulose 5-phosphate (R01529, EC 5.1.3.1). Catalysed by ribulose-phosphate 3-epimerase: CE143_00400.
(5) From the product of step 3: D-Ribulose 5-phosphate <=> D-Ribose 5-phosphate. D-Ribose 5-phosphate <=> D-Ribulose 5-phosphate (R01056, EC 5.3.1.6). Catalysed by ribose 5-phosphate isomerase A: CE143_18230.
(6) D-Ribose 5-phosphate + D-Xylulose 5-phosphate <=> Sedoheptulose 7-phosphate + D-Glyceraldehyde 3-phosphate. Sedoheptulose 7-phosphate + D-Glyceraldehyde 3-phosphate <=> D-Ribose 5-phosphate + D-Xylulose 5-phosphate (R01641, EC 2.2.1.1). Catalysed by transketolase: tkt (CE143_05030).
(7) Sedoheptulose 7-phosphate + D-Glyceraldehyde 3-phosphate <=> D-Erythrose 4-phosphate + D-Fructose 6-phosphate (R08575, EC 2.2.1.2). Catalysed by transaldolase: tal (CE143_03305).
(8) D-Erythrose 4-phosphate + D-Xylulose 5-phosphate <=> D-Fructose 6-phosphate + D-Glyceraldehyde 3-phosphate. D-Fructose 6-phosphate + D-Glyceraldehyde 3-phosphate <=> D-Erythrose 4-phosphate + D-Xylulose 5-phosphate (R01067, EC 2.2.1.1). Catalysed by transketolase: tkt.
(9) D-Fructose 6-phosphate <=> alpha-D-Glucose 6-phosphate. alpha-D-Glucose 6-phosphate <=> D-Fructose 6-phosphate (R13199, EC 5.3.1.9). Catalysed by glucose-6-phosphate isomerase: CE143_02475.
(10) alpha-D-Glucose 6-phosphate <=> beta-D-Glucose 6-phosphate (R02739, EC 5.1.3.15, 5.3.1.9). Catalysed by glucose-6-phosphate 1-epimerase: CE143_12985; glucose-6-phosphate isomerase: CE143_02475.

Homoprotocatechuate degradation, homoprotocatechuate => 2-oxohept-3-enedioate (module M00533, complete in this genome)
(1) 3,4-Dihydroxyphenylacetate <=> 2-Hydroxy-5-carboxymethylmuconate semialdehyde. 3,4-Dihydroxyphenylacetate + Oxygen <=> 2-Hydroxy-5-carboxymethylmuconate semialdehyde (R03303, EC 1.13.11.15). Catalysed by 3,4-dihydroxyphenylacetate 2,3-dioxygenase: hpaD (CE143_05295).
(2) 2-Hydroxy-5-carboxymethylmuconate semialdehyde <=> 5-Carboxymethyl-2-hydroxymuconate. 2-Hydroxy-5-carboxymethylmuconate semialdehyde + NAD+ + H2O <=> 5-Carboxymethyl-2-hydroxymuconate + NADH + H+ (R04418, EC 1.2.1.60). Catalysed by 5-carboxymethyl-2-hydroxymuconic-semialdehyde dehydrogenase: hpaE (CE143_05300).
(3) 5-Carboxymethyl-2-hydroxymuconate <=> 5-Carboxy-2-oxohept-3-enedioate (R04379, EC 5.3.3.10). Catalysed by 5-carboxymethyl-2-hydroxymuconate isomerase: CE143_05290.
(4) 5-Carboxy-2-oxohept-3-enedioate <=> 2-Hydroxyhepta-2,4-dienedioate. 5-Carboxy-2-oxohept-3-enedioate <=> 2-Hydroxyhepta-2,4-dienedioate + CO2 (R04380, EC 4.1.1.68). Catalysed by 5-oxopent-3-ene-1,2,5-tricarboxylate decarboxylase / 2-hydroxyhepta-2,4-diene-1,7-dioate isomerase: CE143_05305, CE143_05310.
(5) 2-Hydroxyhepta-2,4-dienedioate <=> 2-Oxohept-3-enedioate. 2-Oxohept-3-enedioate <=> 2-Hydroxyhepta-2,4-dienedioate (R04134, EC 5.3.3.-). Catalysed by 5-oxopent-3-ene-1,2,5-tricarboxylate decarboxylase / 2-hydroxyhepta-2,4-diene-1,7-dioate isomerase: CE143_05305, CE143_05310.

Methylcitrate cycle (module M00982, complete in this genome)
(1) Oxaloacetate + Propanoyl-CoA <=> 2-Methylcitrate. 2-Methylcitrate + CoA <=> Propanoyl-CoA + Oxaloacetate + H2O (R00931, EC 2.3.3.5). Catalysed by 2-methylcitrate synthase: CE143_17895.
(2) 2-Methylcitrate <=> 2-Methyl-trans-aconitate. Reaction R11263. No gene is listed for this step.
(3) 2-Methyl-trans-aconitate <=> (Z)-But-2-ene-1,2,3-tricarboxylate. Reaction R11264. No gene is listed for this step.
Alternative to steps 2-3: 2-Methylcitrate <=> (Z)-But-2-ene-1,2,3-tricarboxylate. 2-Methylcitrate <=> (Z)-But-2-ene-1,2,3-tricarboxylate + H2O (R04424, EC 4.2.1.79). Catalysed by 2-methylcitrate dehydratase: CE143_17890.
(4) (Z)-But-2-ene-1,2,3-tricarboxylate <=> (2S,3R)-3-Hydroxybutane-1,2,3-tricarboxylate. (2S,3R)-3-Hydroxybutane-1,2,3-tricarboxylate <=> (Z)-But-2-ene-1,2,3-tricarboxylate + H2O (R04425, EC 4.2.1.99). Catalysed by aconitate hydratase 2 / 2-methylisocitrate dehydratase: acnB (CE143_18275); aconitate hydratase A / 2-methylisocitrate dehydratase: acnA (CE143_12390).
(5) (2S,3R)-3-Hydroxybutane-1,2,3-tricarboxylate <=> Succinate. (2S,3R)-3-Hydroxybutane-1,2,3-tricarboxylate <=> Pyruvate + Succinate (R00409, EC 4.1.3.30). Catalysed by isocitrate/methylisocitrate lyase: CE143_02395; methylisocitrate lyase: CE143_17900.
(6) Succinate <=> Fumarate. Quinone + Succinate <=> Hydroquinone + Fumarate (R02164, EC 1.3.5.1). Catalysed by succinate dehydrogenase flavoprotein subunit: CE143_07250; succinate dehydrogenase iron-sulfur subunit: sdhB (CE143_07255); succinate dehydrogenase cytochrome b subunit: CE143_07240; succinate dehydrogenase membrane anchor subunit: sdhD (CE143_07245); succinate dehydrogenase flavoprotein subunit: CE143_21010; succinate dehydrogenase iron-sulfur subunit: CE143_21015; succinate dehydrogenase subunit C: CE143_21020; succinate dehydrogenase subunit D: CE143_21025.
(7) Fumarate <=> (S)-Malate. (S)-Malate <=> Fumarate + H2O (R01082, EC 4.2.1.2). Catalysed by fumarate hydratase, class II: fumC (CE143_12135).
(8) (S)-Malate <=> Oxaloacetate. (S)-Malate + NAD+ <=> Oxaloacetate + NADH + H+ (R00342, EC 1.1.1.37). Catalysed by malate dehydrogenase: CE143_22940.

Assimilatory sulfate reduction, sulfate => H2S (module M00176, complete in this genome)
(1) Sulfate <=> Adenylyl sulfate. ATP + Sulfate <=> Diphosphate + Adenylyl sulfate (R00529, EC 2.7.7.4). Catalysed by sulfate adenylyltransferase subunit 1: CE143_03990; sulfate adenylyltransferase subunit 2: CE143_03985.
(2) Adenylyl sulfate <=> 3'-Phosphoadenylyl sulfate. ATP + Adenylyl sulfate <=> ADP + 3'-Phosphoadenylyl sulfate (R00509, EC 2.7.1.25). Catalysed by adenylylsulfate kinase: cysC (CE143_03995).
(3) 3'-Phosphoadenylyl sulfate <=> Sulfite. Thioredoxin + 3'-Phosphoadenylyl sulfate <=> Thioredoxin disulfide + Sulfite + Adenosine 3',5'-bisphosphate (R02021, EC 1.8.4.8). Catalysed by phosphoadenosine phosphosulfate reductase: CE143_03975.
(4) Sulfite <=> Hydrogen sulfide. Hydrogen sulfide + 3 NADP+ + 3 H2O <=> Sulfite + 3 NADPH + 3 H+ (R00858, EC 1.8.1.2). Catalysed by sulfite reductase (NADPH) flavoprotein alpha-component: CE143_03965; sulfite reductase (NADPH) hemoprotein beta-component: cysI (CE143_03970).

Phosphate acetyltransferase-acetate kinase pathway, acetyl-CoA => acetate (module M00579, complete in this genome)
(1) Acetyl-CoA <=> Acetyl phosphate. Acetyl-CoA + Orthophosphate <=> CoA + Acetyl phosphate (R00230, EC 2.3.1.8). Catalysed by phosphate acetyltransferase: CE143_15870.
(2) Acetyl phosphate <=> Acetate. ATP + Acetate <=> ADP + Acetyl phosphate (R00315, EC 2.7.2.1). Catalysed by acetate kinase: CE143_15865.

Reductive pentose phosphate cycle (Calvin cycle) (module M00165, partly present)
(1) CO2 + D-Ribulose 1,5-bisphosphate <=> 3-Phospho-D-glycerate. Reaction R00024. No gene is listed for this step.
(2) 3-Phospho-D-glycerate <=> 3-Phospho-D-glyceroyl phosphate. ATP + 3-Phospho-D-glycerate <=> ADP + 3-Phospho-D-glyceroyl phosphate (R01512, EC 2.7.2.3). Catalysed by phosphoglycerate kinase: pgk (CE143_05050).
(3) 3-Phospho-D-glyceroyl phosphate <=> D-Glyceraldehyde 3-phosphate. D-Glyceraldehyde 3-phosphate + Orthophosphate + NAD+ <=> 3-Phospho-D-glyceroyl phosphate + NADH + H+ (R01061, EC 1.2.1.12). Catalysed by glyceraldehyde 3-phosphate dehydrogenase (phosphorylating): gap (CE143_12980).
(4) D-Glyceraldehyde 3-phosphate <=> Glycerone phosphate (R01015, EC 5.3.1.1). Catalysed by triosephosphate isomerase (TIM): CE143_24245.
(5) D-Glyceraldehyde 3-phosphate + Glycerone phosphate <=> D-Fructose 1,6-bisphosphate. D-Fructose 1,6-bisphosphate <=> Glycerone phosphate + D-Glyceraldehyde 3-phosphate (R01068, EC 4.1.2.13). Catalysed by fructose-bisphosphate aldolase, class II: CE143_05055; fructose-bisphosphate aldolase, class I: CE143_14175; fructose-bisphosphate aldolase / 2-amino-3,7-dideoxy-D-threo-hept-6-ulosonate synthase: CE143_03080.
(6) D-Fructose 1,6-bisphosphate <=> D-Fructose 6-phosphate. D-Fructose 1,6-bisphosphate + H2O <=> D-Fructose 6-phosphate + Orthophosphate (R00762, EC 3.1.3.11). Catalysed by fructose-1,6-bisphosphatase I: CE143_22955.
(7) D-Fructose 6-phosphate + D-Glyceraldehyde 3-phosphate <=> D-Erythrose 4-phosphate + D-Xylulose 5-phosphate. Reaction R01067 (tkt), as in step 8 of module M00004.
(8) D-Erythrose 4-phosphate + Glycerone phosphate <=> Sedoheptulose 1,7-bisphosphate. Sedoheptulose 1,7-bisphosphate <=> Glycerone phosphate + D-Erythrose 4-phosphate (R01829, EC 4.1.2.13). Catalysed by fructose-bisphosphate aldolase, class II: CE143_05055; fructose-bisphosphate aldolase, class I: CE143_14175.
(9) From the product of step 7: D-Erythrose 4-phosphate + D-Fructose 6-phosphate <=> Sedoheptulose 7-phosphate + D-Glyceraldehyde 3-phosphate. Reaction R08575 (tal), as in step 7 of module M00004.
(10) From the product of step 8: Sedoheptulose 1,7-bisphosphate <=> Sedoheptulose 7-phosphate. Reaction R01845. No gene is listed for this step.
(11) Sedoheptulose 7-phosphate + D-Glyceraldehyde 3-phosphate <=> D-Ribose 5-phosphate + D-Xylulose 5-phosphate. Reaction R01641 (tkt), as in step 6 of module M00004.
(12) D-Ribose 5-phosphate <=> D-Ribulose 5-phosphate. Reaction R01056 (CE143_18230), as in step 5 of module M00004.
(13) From the product of step 11: D-Xylulose 5-phosphate <=> D-Ribulose 5-phosphate. Reaction R01529 (CE143_00400), as in step 4 of module M00004.
(14) D-Ribulose 5-phosphate <=> D-Ribulose 1,5-bisphosphate. ATP + D-Ribulose 5-phosphate <=> ADP + D-Ribulose 1,5-bisphosphate (R01523, EC 2.7.1.19). Catalysed by phosphoribulokinase: CE143_01865.

Reductive citrate cycle (Arnon-Buchanan cycle) (module M00173, partly present)
(1) Acetyl-CoA <=> Pyruvate. Reaction R01196 or R10866. No gene is listed for this step.
(2) Pyruvate <=> Phosphoenolpyruvate. ATP + Pyruvate + H2O <=> AMP + Phosphoenolpyruvate + Orthophosphate (R00199, EC 2.7.9.2). Catalysed by pyruvate, water dikinase: CE143_13360.
(3) Phosphoenolpyruvate <=> Oxaloacetate. Orthophosphate + Oxaloacetate <=> H2O + Phosphoenolpyruvate + CO2 (R00345, EC 4.1.1.31). Catalysed by phosphoenolpyruvate carboxylase: CE143_24115.
(4) Oxaloacetate <=> (S)-Malate. Reaction R00342 (CE143_22940), as in step 8 of module M00982.
(5) (S)-Malate <=> Fumarate. Reaction R01082 (fumC), as in step 7 of module M00982.
(6) Fumarate <=> Succinate. Reaction R02164 (CE143_07250, sdhB, CE143_07240, sdhD, CE143_21010, CE143_21015, CE143_21020, CE143_21025), as in step 6 of module M00982.
(7) Succinate <=> Succinyl-CoA. ATP + Succinate + CoA <=> ADP + Orthophosphate + Succinyl-CoA (R00405, EC 6.2.1.5). Catalysed by succinyl-CoA synthetase alpha subunit: CE143_07275; succinyl-CoA synthetase beta subunit: CE143_07270.
(8) Succinyl-CoA <=> 2-Oxoglutarate. Reaction R01197. No gene is listed for this step.
(9) 2-Oxoglutarate <=> Isocitrate. Isocitrate + NADP+ <=> 2-Oxoglutarate + CO2 + NADPH + H+ (R00267, EC 1.1.1.42). Catalysed by isocitrate dehydrogenase: CE143_14275.
(10) Isocitrate <=> cis-Aconitate. Isocitrate <=> cis-Aconitate + H2O (R01900, EC 4.2.1.3). Catalysed by aconitate hydratase: acnA; aconitate hydratase 2 / 2-methylisocitrate dehydratase: acnB.
(11) cis-Aconitate <=> Citrate. Citrate <=> cis-Aconitate + H2O (R01325, EC 4.2.1.3). Catalysed by aconitate hydratase: acnA; aconitate hydratase 2 / 2-methylisocitrate dehydratase: acnB.
(12) Citrate <=> (3S)-Citryl-CoA. Reaction R01322. No gene is listed for this step.
(13) (3S)-Citryl-CoA <=> Oxaloacetate + Acetyl-CoA. Reaction R00354. No gene is listed for this step.

Trans-cinnamate degradation, trans-cinnamate => acetyl-CoA (module M00545, partly present)
(1) trans-Cinnamate <=> cis-3-(3-Carboxyethenyl)-3,5-cyclohexadiene-1,2-diol. trans-Cinnamate + Oxygen + NADH + H+ <=> cis-3-(3-Carboxyethenyl)-3,5-cyclohexadiene-1,2-diol + NAD+ (R06783, EC 1.14.12.19). Catalysed by 3-phenylpropionate/trans-cinnamate dioxygenase ferredoxin reductase component: CE143_11305; 3-phenylpropionate/trans-cinnamate dioxygenase subunit alpha: CE143_11280; 3-phenylpropionate/trans-cinnamate dioxygenase subunit beta: CE143_11285; 3-phenylpropionate/trans-cinnamate dioxygenase ferredoxin component: CE143_11290.
(2) cis-3-(3-Carboxyethenyl)-3,5-cyclohexadiene-1,2-diol <=> trans-2,3-Dihydroxycinnamate. cis-3-(3-Carboxyethenyl)-3,5-cyclohexadiene-1,2-diol + NAD+ <=> trans-2,3-Dihydroxycinnamate + NADH + H+ (R06785, EC 1.3.1.87). Catalysed by 2,3-dihydroxy-2,3-dihydrophenylpropionate dehydrogenase: CE143_11295.
(3) From the substrate of step 1: trans-Cinnamate => trans-3-Hydroxycinnamate. Reaction R06781. No gene is listed for this step.
(4) trans-3-Hydroxycinnamate <=> trans-2,3-Dihydroxycinnamate. trans-3-Hydroxycinnamate + Oxygen + NADH + H+ <=> trans-2,3-Dihydroxycinnamate + H2O + NAD+ (R06787, EC 1.14.13.127). Catalysed by 3-(3-hydroxy-phenyl)propionate hydroxylase: CE143_07305.
(5) trans-2,3-Dihydroxycinnamate <=> 2-Hydroxy-6-ketononatrienedioate. trans-2,3-Dihydroxycinnamate + Oxygen <=> 2-Hydroxy-6-ketononatrienedioate (R06788, EC 1.13.11.16). Catalysed by 2,3-dihydroxyphenylpropionate 1,2-dioxygenase: CE143_11300.
(6) 2-Hydroxy-6-ketononatrienedioate <=> 2-Hydroxy-2,4-pentadienoate. 2-Hydroxy-6-ketononatrienedioate + H2O <=> 2-Hydroxy-2,4-pentadienoate + Fumarate (R06789, EC 3.7.1.14). Catalysed by 2-hydroxy-6-oxonona-2,4-dienedioate hydrolase: CE143_11270.
(7) 2-Hydroxy-2,4-pentadienoate <=> 4-Hydroxy-2-oxopentanoate. 2-Hydroxy-2,4-pentadienoate + H2O <=> 4-Hydroxy-2-oxopentanoate (R02601, EC 4.2.1.80). Catalysed by 2-oxopent-4-enoate/cis-2-oxohex-4-enoate hydratase: CE143_11265.
(8) 4-Hydroxy-2-oxopentanoate <=> Acetaldehyde. Reaction R00750. No gene is listed for this step.
(9) Acetaldehyde <=> Acetyl-CoA. Acetaldehyde + CoA + NAD+ <=> Acetyl-CoA + NADH + H+ (R00228, EC 1.2.1.10). Catalysed by acetaldehyde dehydrogenase / alcohol dehydrogenase: CE143_12625.

Semi-phosphorylative Entner-Doudoroff pathway, gluconate => glycerate-3P (module M00308, partly present)
(1) D-Gluconic acid <=> 2-Dehydro-3-deoxy-D-gluconate. Reaction R01538. No gene is listed for this step.
(2) 2-Dehydro-3-deoxy-D-gluconate <=> 2-Dehydro-3-deoxy-6-phospho-D-gluconate. ATP + 2-Dehydro-3-deoxy-D-gluconate <=> ADP + 2-Dehydro-3-deoxy-6-phospho-D-gluconate (R01541, EC 2.7.1.45). Catalysed by 2-dehydro-3-deoxygluconokinase: CE143_00755.
(3) 2-Dehydro-3-deoxy-6-phospho-D-gluconate <=> D-Glyceraldehyde 3-phosphate + Pyruvate (R05605, EC 4.1.2.14). Catalysed by 2-dehydro-3-deoxyphosphogluconate aldolase / (4S)-4-hydroxy-2-oxoglutarate aldolase: CE143_00760.
(4) D-Glyceraldehyde 3-phosphate <=> 3-Phospho-D-glyceroyl phosphate. Reaction R01061 (gap), as in step 3 of module M00165.
(5) 3-Phospho-D-glyceroyl phosphate <=> 3-Phospho-D-glycerate. Reaction R01512 (pgk), as in step 2 of module M00165.

Ectoine biosynthesis, aspartate => ectoine (module M00033, partly present)
(1) L-Aspartate <=> 4-Phospho-L-aspartate. ATP + L-Aspartate <=> ADP + 4-Phospho-L-aspartate (R00480, EC 2.7.2.4). Catalysed by aspartate kinase: CE143_02470; bifunctional aspartokinase / homoserine dehydrogenase 1: CE143_03275; bifunctional aspartokinase / homoserine dehydrogenase 2: metL (CE143_24155).
(2) 4-Phospho-L-aspartate <=> L-Aspartate 4-semialdehyde. L-Aspartate 4-semialdehyde + Orthophosphate + NADP+ <=> 4-Phospho-L-aspartate + NADPH + H+ (R02291, EC 1.2.1.11). Catalysed by aspartate-semialdehyde dehydrogenase: asd (CE143_00040).
(3) L-Aspartate 4-semialdehyde <=> L-2,4-Diaminobutanoate. L-Glutamate + L-Aspartate 4-semialdehyde <=> 2-Oxoglutarate + L-2,4-Diaminobutanoate (R06977, EC 2.6.1.76). Catalysed by diaminobutyrate-2-oxoglutarate transaminase: CE143_13430.
(4) L-2,4-Diaminobutanoate <=> N(gamma)-Acetyldiaminobutyrate. Reaction R06978. No gene is listed for this step.
(5) N(gamma)-Acetyldiaminobutyrate <=> Ectoine. Reaction R06979. No gene is listed for this step.

Further reactions
Acetyl-CoA <=> Malonyl-CoA. ATP + Acetyl-CoA + HCO3- <=> ADP + Orthophosphate + Malonyl-CoA (R00742, EC 6.4.1.2). Catalysed by acetyl-CoA carboxylase, biotin carboxylase subunit: accC (CE143_20765); acetyl-CoA carboxylase carboxyl transferase subunit alpha: accA (CE143_03860), accA (CE143_16585); acetyl-CoA carboxylase carboxyl transferase subunit beta: accD (CE143_16335); acetyl-CoA carboxylase biotin carboxyl carrier protein: accB (CE143_20760); acetyl-CoA/propionyl-CoA/long-chain acyl-CoA carboxylase, biotin carboxylase, biotin carboxyl carrier protein: CE143_02790.
3-Hydroxypropionyl-CoA <=> Propenoyl-CoA. 3-Hydroxypropionyl-CoA <=> Propenoyl-CoA + H2O (R03045, EC 4.2.1.17). Catalysed by 3-hydroxyacyl-CoA dehydrogenase / enoyl-CoA hydratase / 3-hydroxybutyryl-CoA epimerase: fadJ (CE143_16540); 3-hydroxyacyl-CoA dehydrogenase / enoyl-CoA hydratase / 3-hydroxybutyryl-CoA epimerase / enoyl-CoA isomerase: CE143_22355.
Propenoyl-CoA <=> Propanoyl-CoA. Propanoyl-CoA + NADP+ <=> Propenoyl-CoA + NADPH + H+ (R00919, EC 1.3.1.-). Catalysed by acrylyl-CoA reductase (NADPH): CE143_20750.
Propanoyl-CoA <=> (S)-Methylmalonyl-CoA. ATP + Propanoyl-CoA + HCO3- <=> ADP + Orthophosphate + (S)-Methylmalonyl-CoA (R01859, EC 6.4.1.3). Catalysed by acetyl-CoA/propionyl-CoA/long-chain acyl-CoA carboxylase, biotin carboxylase, biotin carboxyl carrier protein: CE143_02790.
Crotonoyl-CoA <=> (S)-3-Hydroxybutanoyl-CoA. (S)-3-Hydroxybutanoyl-CoA <=> Crotonoyl-CoA + H2O (R03026, EC 4.2.1.17). Catalysed by 3-hydroxyacyl-CoA dehydrogenase / enoyl-CoA hydratase / 3-hydroxybutyryl-CoA epimerase: fadJ; 3-hydroxyacyl-CoA dehydrogenase / enoyl-CoA hydratase / 3-hydroxybutyryl-CoA epimerase / enoyl-CoA isomerase: CE143_22355.
(S)-3-Hydroxybutanoyl-CoA <=> Acetoacetyl-CoA. (S)-3-Hydroxybutanoyl-CoA + NAD+ <=> Acetoacetyl-CoA + NADH + H+ (R01975, EC 1.1.1.35). Catalysed by 3-hydroxyacyl-CoA dehydrogenase / enoyl-CoA hydratase / 3-hydroxybutyryl-CoA epimerase: fadJ; 3-hydroxyacyl-CoA dehydrogenase / enoyl-CoA hydratase / 3-hydroxybutyryl-CoA epimerase / enoyl-CoA isomerase: CE143_22355.
Acetoacetyl-CoA <=> Acetyl-CoA. 2 Acetyl-CoA <=> CoA + Acetoacetyl-CoA (R00238, EC 2.3.1.16). Catalysed by acetyl-CoA acyltransferase: CE143_16545, CE143_22360.
2-Hydroxymuconate <=> gamma-Oxalocrotonate (R03966, EC 5.3.2.6). Catalysed by 4-oxalocrotonate tautomerase: CE143_01445.
2-Hydroxy-5-methyl-cis,cis-muconate <=> 2-Oxo-5-methyl-cis-muconate (R05389, EC 5.3.2.6). Catalysed by 4-oxalocrotonate tautomerase: CE143_01445.
2-Hydroxy-cis-hex-2,4-dienoate <=> 4-Hydroxy-2-oxohexanoic acid. 2-Hydroxy-cis-hex-2,4-dienoate + H2O <=> 4-Hydroxy-2-oxohexanoic acid (R05864, EC 4.2.1.132). Catalysed by 2-oxopent-4-enoate/cis-2-oxohex-4-enoate hydratase: CE143_11265.
Oxaloacetate + Acetyl-CoA <=> Citrate. Citrate + CoA <=> Acetyl-CoA + H2O + Oxaloacetate (R00351, EC 2.3.3.1, 2.3.3.5). Catalysed by citrate synthase: CE143_07235, CE143_16165; 2-methylcitrate synthase: CE143_17895.
Isocitrate <=> Oxalosuccinate. Isocitrate + NADP+ <=> Oxalosuccinate + NADPH + H+ (R01899, EC 1.1.1.42). Catalysed by isocitrate dehydrogenase: CE143_14275.
Oxalosuccinate <=> 2-Oxoglutarate. Oxalosuccinate <=> 2-Oxoglutarate + CO2 (R00268, EC 1.1.1.42). Catalysed by isocitrate dehydrogenase: CE143_14275.
2-Oxoglutarate <=> L-Glutamate. L-Glutamate + NADP+ + H2O <=> 2-Oxoglutarate + Ammonia + NADPH + H+ (R00248, EC 1.4.1.13, 1.4.1.4). Catalysed by glutamate dehydrogenase (NADP+): CE143_00600; glutamate synthase (NADPH) large chain: CE143_20525; glutamate synthase (NADPH) small chain: CE143_20530.
5-Oxopentanoate <=> Glutarate. 5-Oxopentanoate + NAD+ + H2O <=> Glutarate + NADH + H+ (R02401, EC 1.2.1.20). Catalysed by succinate-semialdehyde dehydrogenase / glutarate-semialdehyde dehydrogenase: gabD (CE143_05280).
(R)-2-Hydroxyglutarate <=> 2-Oxoglutarate (R13036, EC 1.1.-.-). Catalysed by (R)-2-hydroxyglutarate dehydrogenase: CE143_13345.
Glycine <=> L-Serine. 5,10-Methylenetetrahydrofolate + Glycine + H2O <=> Tetrahydrofolate + L-Serine (R00945, EC 2.1.2.1). Catalysed by glycine hydroxymethyltransferase: CE143_16955, glyA (CE143_21355).
Hydroxypyruvate <=> D-Glycerate. D-Glycerate + NAD+ <=> Hydroxypyruvate + NADH + H+ (R01388, EC 1.1.1.81). Catalysed by glyoxylate/hydroxypyruvate reductase: CE143_10690.
D-Glycerate <=> 2-Phospho-D-glycerate. D-Glycerate + ATP <=> 2-Phospho-D-glycerate + ADP (R08572, EC 2.7.1.165). Catalysed by glycerate 2-kinase: CE143_20865.
2-Phospho-D-glycerate <=> Phosphoenolpyruvate. 2-Phospho-D-glycerate <=> Phosphoenolpyruvate + H2O (R00658, EC 4.2.1.11). Catalysed by enolase 1/2/3: CE143_04895.
5-Carboxy-2-pentenoyl-CoA <=> (3S)-3-Hydroxyadipyl-CoA. 5-Carboxy-2-pentenoyl-CoA + H2O <=> (3S)-3-Hydroxyadipyl-CoA (R06942, EC 4.2.1.17). Catalysed by 3-hydroxyacyl-CoA dehydrogenase / enoyl-CoA hydratase / 3-hydroxybutyryl-CoA epimerase: fadJ; 3-hydroxyacyl-CoA dehydrogenase / enoyl-CoA hydratase / 3-hydroxybutyryl-CoA epimerase / enoyl-CoA isomerase: CE143_22355.
(3S)-3-Hydroxyadipyl-CoA <=> 3-Oxoadipyl-CoA. (3S)-3-Hydroxyadipyl-CoA + NAD+ <=> 3-Oxoadipyl-CoA + NADH + H+ (R06941, EC 1.1.1.157, 1.1.1.35). Catalysed by 3-hydroxybutyryl-CoA dehydrogenase: CE143_21680; 3-hydroxyacyl-CoA dehydrogenase / enoyl-CoA hydratase / 3-hydroxybutyryl-CoA epimerase: fadJ; 3-hydroxyacyl-CoA dehydrogenase / enoyl-CoA hydratase / 3-hydroxybutyryl-CoA epimerase / enoyl-CoA isomerase: CE143_22355.
3-Oxoadipyl-CoA <=> Succinyl-CoA. Succinyl-CoA + Acetyl-CoA <=> CoA + 3-Oxoadipyl-CoA (R00829, EC 2.3.1.16). Catalysed by acetyl-CoA acyltransferase: CE143_16545, CE143_22360.
Acetate <=> Acetyl-CoA. ATP + Acetate + CoA <=> AMP + Diphosphate + Acetyl-CoA (R00235, EC 6.2.1.1). Catalysed by acetyl-CoA synthetase: acs (CE143_00340).
10-Formyltetrahydrofolate <=> 5,10-Methenyltetrahydrofolate. 5,10-Methenyltetrahydrofolate + H2O <=> 10-Formyltetrahydrofolate + H+ (R01655, EC 3.5.4.9). Catalysed by methylenetetrahydrofolate dehydrogenase (NADP+) / methenyltetrahydrofolate cyclohydrolase: CE143_02740.
5,10-Methenyltetrahydrofolate <=> 5,10-Methylenetetrahydrofolate. 5,10-Methylenetetrahydrofolate + NADP+ <=> 5,10-Methenyltetrahydrofolate + NADPH (R01220, EC 1.5.1.5). Catalysed by methylenetetrahydrofolate dehydrogenase (NADP+) / methenyltetrahydrofolate cyclohydrolase: CE143_02740.
5,10-Methylenetetrahydrofolate <=> 5-Methyltetrahydrofolate. 5-Methyltetrahydrofolate + NAD+ <=> 5,10-Methylenetetrahydrofolate + NADH + H+ (R07168, EC 1.5.1.54). Catalysed by methylenetetrahydrofolate reductase (NADH): metF (CE143_24150).
(2R)-3-Sulfolactate <=> 3-Sulfopyruvate. (2R)-3-Sulfolactate + NAD+ <=> 3-Sulfopyruvate + NADH + H+ (R07136, EC 1.1.1.37). Catalysed by malate dehydrogenase: CE143_22940.
Ascorbate <=> L-Ascorbate 6-phosphate. Protein N(pi)-phospho-L-histidine + Ascorbate <=> Protein histidine + L-Ascorbate 6-phosphate (R07671, EC 2.7.1.194). Catalysed by ascorbate PTS system EIIA or EIIAB component: cmtB (CE143_10080); ascorbate PTS system EIIB component: CE143_10085; ascorbate PTS system EIIC component: CE143_10090.
D-Galacturonate <=> D-Tagaturonate (R01983, EC 5.3.1.12). Catalysed by glucuronate isomerase: CE143_00750.
3-Oxopropanoate <=> Acetyl-CoA. 3-Oxopropanoate + CoA + NAD+ <=> Acetyl-CoA + CO2 + NADH + H+ (R00705, EC 1.2.1.18, 1.2.1.27). Catalysed by malonate-semialdehyde dehydrogenase (acetylating) / methylmalonate-semialdehyde dehydrogenase: mmsA (CE143_09330).
3-Oxopropanoate <=> Acetyl-CoA. 3-Oxopropanoate + CoA + NADP+ <=> Acetyl-CoA + CO2 + NADPH + H+ (R00706, EC 1.2.1.18). Catalysed by malonate-semialdehyde dehydrogenase (acetylating) / methylmalonate-semialdehyde dehydrogenase: mmsA.
D-Fructose 6-phosphate <=> D-Fructose 1,6-bisphosphate. ATP + D-Fructose 6-phosphate <=> ADP + D-Fructose 1,6-bisphosphate (R00756, EC 2.7.1.11). Catalysed by 6-phosphofructokinase 1: pfkA (CE143_24255).
Oxaloacetate <=> Phosphoenolpyruvate. ATP + Oxaloacetate <=> ADP + Phosphoenolpyruvate + CO2 (R00341, EC 4.1.1.49). Catalysed by phosphoenolpyruvate carboxykinase (ATP): pckA (CE143_00470).
(S)-Malate <=> Pyruvate + CO2. (S)-Malate + NADP+ <=> Pyruvate + CO2 + NADPH + H+ (R00216, EC 1.1.1.40). Catalysed by malate dehydrogenase (oxaloacetate-decarboxylating)(NADP+): CE143_13830.
3-(Methylthio)propanoate <=> 3-(Methylthio)propanoyl-CoA. ATP + 3-(Methylthio)propanoate + CoA <=> AMP + Diphosphate + 3-(Methylthio)propanoyl-CoA (R10820, EC 6.2.1.44). Catalysed by 3-(methylthio)propionyl---CoA ligase: CE143_16150.
Acetaldehyde <=> Acetate. Acetaldehyde + NAD+ + H2O <=> Acetate + NADH + H+ (R00710, EC 1.2.1.3). Catalysed by aldehyde dehydrogenase (NAD+): CE143_18655.
Glycolate <=> Glyoxylate. Glycolate + NADP+ <=> Glyoxylate + NADPH + H+ (R00465, EC 1.1.1.79). Catalysed by glyoxylate/hydroxypyruvate reductase: CE143_10690.
Succinate + 2-Hydroxy-2,4-pentadienoate <=> 2-Hydroxy-6-oxonona-2,4-diene-1,9-dioate. 2-Hydroxy-2,4-pentadienoate + Succinate <=> 2-Hydroxy-6-oxonona-2,4-diene-1,9-dioate + H2O (R02603, EC 3.7.1.14). Catalysed by 2-hydroxy-6-oxonona-2,4-dienedioate hydrolase: CE143_11270.
(S)-Malate <=> Glyoxylate. (S)-Malate + CoA <=> Acetyl-CoA + H2O + Glyoxylate (R00472, EC 2.3.3.9). Catalysed by malate synthase: CE143_02390.
Pyruvate <=> Phosphoenolpyruvate. ATP + Pyruvate <=> ADP + Phosphoenolpyruvate (R00200, EC 2.7.1.40). Catalysed by pyruvate kinase: pyk (CE143_10910), CE143_13270.
Pyruvate <=> Acetyl-CoA. Pyruvate + CoA + NAD+ <=> Acetyl-CoA + CO2 + NADH + H+ (R00209, EC 1.2.1.104). Catalysed by pyruvate dehydrogenase E1 component: aceE (CE143_18290); dihydrolipoyl dehydrogenase: lpdA (CE143_18280); pyruvate dehydrogenase E2 component (dihydrolipoyllysine-residue acetyltransferase): aceF (CE143_18285).
Pyruvate <=> Acetyl-CoA. Acetyl-CoA + Formate <=> CoA + Pyruvate (R00212, EC 2.3.1.54). Catalysed by formate C-acetyltransferase: pflB (CE143_08310).
Pyruvate + Succinate semialdehyde <=> 2,4-Dihydroxyhept-2-enedioate. Succinate semialdehyde + Pyruvate <=> 2,4-Dihydroxyhept-2-enedioate (R01647, EC 4.1.2.52). Catalysed by 4-hydroxy-2-oxoheptanedioate aldolase: hpaI (CE143_05270).
Succinate semialdehyde <=> Succinate. Succinate semialdehyde + NAD+ + H2O <=> Succinate + NADH + H+ (R00713, EC 1.2.1.16). Catalysed by succinate-semialdehyde dehydrogenase / glutarate-semialdehyde dehydrogenase: gabD.
